P1_B7 (Mvgnu/glyclact): Pyrimidine catabolism
Organism: an organism or community that the file does not name
5 reactions and 2 genes.
The model file names no subsystems; reactions are grouped by the subsystem or pathway that their identifiers have in BiGG, VMH, KEGG or MetaCyc, so a group may be only a fragment of its pathway.

1. Dihydropyrimidinase (5,6-dihydrouracil) (DHPM1), EC 3.5.2.2
   5,6-dihydrouracil + H2O -> N-Carbamoyl-beta-alanine + H+  (cytosol)
   Rhea 16121, 16122; KEGG R02269; MetaNetX MNXR97432

2. Dihydropyrimidinase (dihydrothymine) (DHPM2), EC 3.5.2.2
   5,6-Dihydrothymine + H2O -> 3-Ureidoisobutyrate + H+  (cytosol)
   Rhea 37335, 37336; MetaNetX MNXR97433

3. Beta-ureidopropionase (D-3-amino-isobutanoate forming) (BUP2)
   3-Ureidoisobutyrate + H2O + 2 H+ -> D-3-Amino-isobutanoate + CO2 + Ammonium  (cytosol)
   Genes: OAECIDCC_04259
   MetaNetX MNXR96346

4. Dihydrouracil dehydrogenase (NADP) (DURAD), EC 1.3.1.2
   5,6-dihydrouracil + NADP+ <-> H+ + NADPH + Uracil  (cytosol)
   Genes: OAECIDCC_03373
   Rhea 18093, 18094; KEGG R00978; MetaNetX MNXR97814

5. Dihydrothymin dehydrogenase (NADP) (DURAD2), EC 1.3.1.2
   5,6-Dihydrothymine + NADP+ <-> H+ + NADPH + Thymine  (cytosol)
   Genes: OAECIDCC_03373
   MetaNetX MNXR97815

Genes: OAECIDCC_04259, OAECIDCC_03373